Path2Models BMID000000140996: Pyrimidine metabolism
Organism: Yarrowia lipolytica (strain CLIB 122 / E 150)
68 reactions and 71 genes.
The model assigns no subsystems; reactions are grouped by the KEGG pathway of their KEGG reaction, so a group may be only a fragment of its pathway. Arrows are two-way because the pipeline did not curate directions.

1. (S)-dihydroorotate:fumarate oxidoreductase, EC 1.3.98.1
   orotate + succinate(2-) <=> (S)-dihydroorotate + fumarate(2-)  (intracellular)
   Genes: YALI0D18920g

2. (S)-dihydroorotate amidohydrolase, EC 3.5.2.3
   H2O + (S)-dihydroorotate <=> H(+) + N-carbamoyl-L-aspartate(2-)  (intracellular)
   Genes: YALI0F22781g

3. carbamoyl-phosphate:L-aspartate carbamoyltransferase, EC 2.1.3.2
   H(+) + N-carbamoyl-L-aspartate(2-) + phosphate <=> carbamoyl phosphate(2-) + L-aspartate(1-)  (intracellular)
   Genes: YALI0E09493g

4. hydrogen-carbonate:L-glutamine amido-ligase (ADP-forming, carbamate-phosphorylating), EC 6.3.5.5
   H2O + 2 ATP + L-glutamine zwitterion + bicarbonate <=> 2 H(+) + carbamoyl phosphate(2-) + 2 ADP + L-glutamate + phosphate  (intracellular)
   Genes: YALI0C23969g or YALI0D07370g or YALI0E09493g

5. UTP:L-glutamine amido-ligase (ADP-forming), EC 6.3.4.2
   2 H(+) + CTP(3-) + ADP + L-glutamate + phosphate <=> UTP (3-) + H2O + ATP + L-glutamine zwitterion  (intracellular)
   Genes: YALI0B05368g

6. UTP:RNA uridylyltransferase, EC 2.7.7.48, 2.7.7.52, 2.7.7.6
   diphosphate(3-) + A 3'-phosphopolynucleotide <=> UTP (3-) + A 3'-phosphopolynucleotide  (intracellular)
   Genes: YALI0A08151g or YALI0B16258g or YALI0C12793g or YALI0C16566g or YALI0C20075g or YALI0C22550g or YALI0D01782g or YALI0D03718g or YALI0D06457g or YALI0D07788g or YALI0D11396g or YALI0D19448g or YALI0D22308g or YALI0D26301g or YALI0E05225g or YALI0E09845g or YALI0E23947g or YALI0E27676g or YALI0F03300g or YALI0F05082g or YALI0F05566g or YALI0F06182g or YALI0F08635g or YALI0F09295g or YALI0F09383g or YALI0F13783g or YALI0F17534g

7. CTP:RNA cytidylyltransferase (DNA-directed), EC 2.7.7.48, 2.7.7.6
   A 3'-phosphopolynucleotide + CTP(3-) <=> diphosphate(3-) + A 3'-phosphopolynucleotide  (intracellular)
   Genes: YALI0A08151g or YALI0B16258g or YALI0C12793g or YALI0C16566g or YALI0C20075g or YALI0C22550g or YALI0D01782g or YALI0D03718g or YALI0D06457g or YALI0D07788g or YALI0D11396g or YALI0D19448g or YALI0D22308g or YALI0D26301g or YALI0E05225g or YALI0E09845g or YALI0E23947g or YALI0E27676g or YALI0F03300g or YALI0F05082g or YALI0F05566g or YALI0F06182g or YALI0F08635g or YALI0F09295g or YALI0F09383g or YALI0F13783g or YALI0F17534g

8. Orotidine-5'-phosphate:diphosphate phospho-alpha-D-ribosyl-transferase, EC 2.4.2.10
   orotate + 5-phosphoribosyl diphosphate <=> diphosphate(3-) + orotidine 5'-phosphate(3-)  (intracellular)
   Genes: YALI0F21527g

9. UMP:diphosphate phospho-alpha-D-ribosyltransferase, EC 2.4.2.9
   uracil + 5-phosphoribosyl diphosphate <=> diphosphate(3-) + UMP(2-)  (intracellular)
   Genes: YALI0E20625g or YALI0F31273g

10. Deoxycytidine triphosphate:DNA deoxynucleotidyltransferase (DNA-directed), EC 2.7.7.7
   diphosphate(3-) + DNA <=> dCTP(3-) + DNA  (intracellular)
   Genes: YALI0A05401g or YALI0A08426g or YALI0B11396g or YALI0B18414g or YALI0B18920g or YALI0D05093g or YALI0E11869g or YALI0E18832g or YALI0E26367g or YALI0F04576g or YALI0F28215g or YALI0C21648g or YALI0E10791g or YALI0F19404g

11. dCTP:uridine 5'-phosphotransferase, EC 2.7.1.48
   2 H(+) + dCDP + UMP(2-) <=> uridine + dCTP(3-)  (intracellular)
   Genes: YALI0E31009g

12. dCTP:cytidine 5'-phosphotransferase, EC 2.7.1.48
   2 H(+) + CMP + dCDP <=> cytidine + dCTP(3-)  (intracellular)
   Genes: YALI0E31009g

13. ATP:cytidine 5'-phosphotransferase, EC 2.7.1.-, 2.7.1.48, 2.7.1.76
   H(+) + CMP + ADP <=> ATP + cytidine  (intracellular)
   Genes: YALI0E31009g

14. UTP:cytidine 5'-phosphotransferase, EC 2.7.1.48
   2 H(+) + UDP + CMP <=> UTP (3-) + cytidine  (intracellular)
   Genes: YALI0E31009g

15. GTP:cytidine 5'-phosphotransferase, EC 2.7.1.-, 2.7.1.48
   H(+) + cytidine + GTP <=> H(+) + GDP(2-) + CMP  (intracellular)
   Genes: YALI0E31009g

16. GTP:uridine 5'-phosphotransferase, EC 2.7.1.48
   H(+) + uridine + GTP <=> H(+) + GDP(2-) + UMP(2-)  (intracellular)
   Genes: YALI0E31009g

17. ATP:UMP phosphotransferase, EC 2.7.4.14, 2.7.4.22, 2.7.4.25, 2.7.4.4
   UDP + ADP <=> ATP + UMP(2-)  (intracellular)
   Genes: YALI0F09339g

18. UDP phosphohydrolase, EC 3.1.3.31, 3.6.1.15, 3.6.1.22, 3.6.1.42, 3.6.1.5, 3.6.1.6, 3.6.1.9, 3.6.4.9
   UDP + H2O <=> H(+) + UMP(2-) + phosphate  (intracellular)
   Genes: YALI0C19712g

19. ATP:uridine 5'-phosphotransferase, EC 2.7.1.48
   H(+) + ADP + UMP(2-) <=> uridine + ATP  (intracellular)
   Genes: YALI0E31009g

20. UTP:uridine 5'-phosphotransferase, EC 2.7.1.48
   2 H(+) + UDP + UMP(2-) <=> UTP (3-) + uridine  (intracellular)
   Genes: YALI0E31009g

21. ITP:uridine 5'-phosphotransferase, EC 2.7.1.48
   2 H(+) + UMP(2-) + IDP <=> uridine + ITP(3-)  (intracellular)
   Genes: YALI0E31009g

22. ITP:cytidine 5'-phosphotransferase, EC 2.7.1.48
   2 H(+) + CMP + IDP <=> cytidine + ITP(3-)  (intracellular)
   Genes: YALI0E31009g

23. dATP:cytidine 5'-phosphotransferase, EC 2.7.1.48
   H(+) + CMP + dADP <=> dATP + cytidine  (intracellular)
   Genes: YALI0E31009g

24. dGTP:cytidine 5'-phosphotransferase, EC 2.7.1.48
   2 H(+) + CMP + dGDP <=> cytidine + dGTP(3-)  (intracellular)
   Genes: YALI0E31009g

25. dTTP:cytidine 5'-phosphotransferase, EC 2.7.1.48
   2 H(+) + dTDP + CMP <=> cytidine + dTTP(3-)  (intracellular)
   Genes: YALI0E31009g

26. dUTP:cytidine 5'-phosphotransferase, EC 2.7.1.48
   2 H(+) + CMP + dUDP <=> cytidine + dUTP(3-)  (intracellular)
   Genes: YALI0E31009g

27. Cytidine-5'-monophosphate phosphohydrolase, EC 3.1.3.1, 3.1.3.2, 3.1.3.5
   H2O + CMP <=> cytidine + phosphate  (intracellular)
   Genes: YALI0A08217g or YALI0C19866g

28. Cytidine aminohydrolase, EC 3.5.4.5
   H(+) + H2O + cytidine <=> NH4(+) + uridine  (intracellular)
   Genes: YALI0D17072g

29. UTP:ammonia ligase (ADP-forming), EC 6.3.4.2
   2 H(+) + CTP(3-) + ADP + phosphate <=> UTP (3-) + NH4(+) + ATP  (intracellular)
   Genes: YALI0B05368g

30. Cytosine aminohydrolase, EC 3.5.4.1
   H(+) + H2O + cytosine <=> NH4(+) + uracil  (intracellular)
   Genes: YALI0F22517g

31. dCMP aminohydrolase, EC 3.5.4.12, 3.5.4.14
   H(+) + H2O + dCMP(2-) <=> NH4(+) + dUMP  (intracellular)
   Genes: YALI0C23210g

32. dUTP nucleotidohydrolase, EC 3.6.1.19, 3.6.1.23
   H2O + dUTP(3-) <=> H(+) + diphosphate(3-) + dUMP  (intracellular)
   Genes: YALI0F19448g or YALI0B22924g

33. ATP:dUMP phosphotransferase, EC 2.7.4.14, 2.7.4.22, 2.7.4.25, 2.7.4.4, 2.7.4.9, 2.7.4.-
   dUDP + ADP <=> dUMP + ATP  (intracellular)
   Genes: YALI0C13354g

34. 5,10-Methylenetetrahydrofolate:dUMP C-methyltransferase, EC 2.1.1.45
   (6R)-5,10-methylenetetrahydrofolate + dUMP <=> dTMP + dihydrofolate(2-)  (intracellular)
   Genes: YALI0C10901g

35. ATP:dTMP phosphotransferase, EC 2.7.4.12, 2.7.4.9
   dTDP + ADP <=> dTMP + ATP  (intracellular)
   Genes: YALI0C13354g

36. dTDP phosphohydrolase, EC 3.1.3.2, 3.6.1.15, 3.6.1.5
   dTDP + H2O <=> H(+) + dTMP + phosphate  (intracellular)
   Genes: YALI0C19712g

37. Thymidylate 5'-phosphohydrolase, EC 3.1.3.35, 3.1.3.5
   H2O + dTMP <=> thymidine + phosphate  (intracellular)
   Genes: YALI0A08217g or YALI0C19866g

38. deoxythymidine triphosphate:DNA deoxynucleotidyltransferase (DNA-directed), EC 2.7.7.7
   diphosphate(3-) + DNA <=> dTTP(3-) + DNA  (intracellular)
   Genes: YALI0A05401g or YALI0A08426g or YALI0B11396g or YALI0B18414g or YALI0B18920g or YALI0D05093g or YALI0E11869g or YALI0E18832g or YALI0E26367g or YALI0F04576g or YALI0F28215g or YALI0C21648g or YALI0E10791g or YALI0F19404g

39. dTTP:uridine 5'-phosphotransferase, EC 2.7.1.48
   2 H(+) + dTDP + UMP(2-) <=> uridine + dTTP(3-)  (intracellular)
   Genes: YALI0E31009g

40. ATP:dTDP phosphotransferase, EC 2.7.4.6
   H(+) + dTDP + ATP <=> dTTP(3-) + ADP  (intracellular)
   Genes: YALI0F09229g

41. dTTP nucleotidohydrolase, EC 3.6.1.15, 3.6.1.39, 3.6.1.5
   H2O + dTTP(3-) <=> H(+) + dTDP + phosphate  (intracellular)
   Genes: YALI0C19712g

42. dATP:uridine 5'-phosphotransferase, EC 2.7.1.48
   H(+) + dADP + UMP(2-) <=> dATP + uridine  (intracellular)
   Genes: YALI0E31009g

43. dGTP:uridine 5'-phosphotransferase, EC 2.7.1.48
   2 H(+) + dGDP + UMP(2-) <=> uridine + dGTP(3-)  (intracellular)
   Genes: YALI0E31009g

44. dUTP:uridine 5'-phosphotransferase, EC 2.7.1.48
   2 H(+) + dUDP + UMP(2-) <=> uridine + dUTP(3-)  (intracellular)
   Genes: YALI0E31009g

45. ATP:dUDP phosphotransferase, EC 2.7.4.6
   H(+) + ATP + dUDP <=> dUTP(3-) + ADP  (intracellular)
   Genes: YALI0F09229g

46. Uridine 5'-monophosphate phosphohydrolase, EC 3.1.3.1, 3.1.3.2, 3.1.3.25, 3.1.3.31, 3.1.3.5, 3.1.4.16
   H2O + UMP(2-) <=> uridine + phosphate  (intracellular)
   Genes: YALI0A08217g or YALI0C19866g

47. Uridine ribohydrolase, EC 3.2.2.3
   H2O + uridine <=> uracil + beta-D-ribose  (intracellular)
   Genes: YALI0F03597g

48. deoxyuridine:orthophosphate 2-deoxy-D-ribosyltransferase, EC 2.4.2.1, 2.4.2.2, 2.4.2.23, 2.4.2.4
   2'-deoxyuridine + phosphate <=> uracil + 2-deoxy-alpha-D-ribose 1-phosphate(2-)  (intracellular)
   Genes: YALI0F30129g

49. uracil hydro-lyase (adding D-ribose 5-phosphate;pseudouridine-5'-phosphate-forming), EC 3.2.-.-, 4.2.1.70
   H2O + pseudouridine 5'-phosphate(2-) <=> uracil + D-ribose 5-phosphate  (intracellular)
   Genes: YALI0D11660g

50. Uridine triphosphate pyrophosphohydrolase, EC 3.1.3.31, 3.1.4.1, 3.6.1.19, 3.6.1.23, 3.6.1.8, 3.6.1.9
   H(+) + diphosphate(3-) + UMP(2-) <=> UTP (3-) + H2O  (intracellular)
   Genes: YALI0B22924g

51. ATP:UDP phosphotransferase, EC 2.7.4.6
   H(+) + UDP + ATP <=> UTP (3-) + ADP  (intracellular)
   Genes: YALI0F09229g

52. UTP phosphohydrolase, EC 3.1.3.31, 3.1.3.8, 3.6.1.15, 3.6.1.28, 3.6.1.3, 3.6.1.39, 3.6.1.5, 3.6.1.6, 3.6.1.9, 3.6.3.44, 3.6.4.1, 3.6.4.12, 3.6.4.13, 3.6.4.2, 3.6.4.8, 3.6.4.9
   H(+) + H(+) + UDP + phosphate <=> UTP (3-) + H2O  (intracellular)
   Genes: YALI0C19712g

53. Deoxycytidine aminohydrolase, EC 3.5.4.14, 3.5.4.5
   H(+) + H2O + 2'-deoxycytidine <=> NH4(+) + 2'-deoxyuridine  (intracellular)
   Genes: YALI0D17072g

54. 5-Methylcytosine aminohydrolase, EC 3.5.4.1
   H(+) + H2O + 5-methylcytosine <=> NH4(+) + thymine  (intracellular)
   Genes: YALI0F22517g

55. ATP:dCDP phosphotransferase, EC 2.7.4.6
   H(+) + ATP + dCDP <=> dCTP(3-) + ADP  (intracellular)
   Genes: YALI0F09229g

56. (S)-dihydroorotate:quinone oxidoreductase, EC 1.3.5.2
   orotate + a quinol <=> a quinone + (S)-dihydroorotate  (intracellular)
   Genes: YALI0D18920g

57. (S)-dihydroorotate:NAD+ oxidoreductase, EC 1.3.1.14, 1.3.3.2, 1.3.99.11
   H(+) + NADH(2-) + orotate <=> (S)-dihydroorotate + NAD(+)  (intracellular)
   Genes: YALI0D18920g

58. 3-hydroxypropionate:NADP+ oxidoreductase, EC 1.1.1.-, 1.1.1.298
   H(+) + 3-oxopropanoate + NADPH <=> NADP(+) + 3-hydroxypropanoate  (intracellular)
   Genes: YALI0C07414g

59. NADPH:oxidized-thioredoxin oxidoreductase, EC 1.6.4.5, 1.8.1.9
   H(+) + thioredoxin disulfide + NADPH <=> thioredoxin + NADP(+)  (intracellular)
   Genes: YALI0D27126g

60. 2'-Deoxyuridine 5'-diphosphate:oxidized-thioredoxin 2'-oxidoreductase, EC 1.17.4.1
   thioredoxin + UDP <=> thioredoxin disulfide + H2O + dUDP  (intracellular)
   Genes: YALI0B03630g or YALI0D03333g or YALI0F31735g

61. 2'-Deoxycytidine diphosphate:oxidized-thioredoxin 2'-oxidoreductase, EC 1.17.4.1
   thioredoxin + CDP <=> thioredoxin disulfide + H2O + dCDP  (intracellular)
   Genes: YALI0B03630g or YALI0D03333g or YALI0F31735g

62. ATP:dCMP phosphotransferase, EC 2.7.4.14, 2.7.4.25, 2.7.4.-
   dCDP + ADP <=> dCMP(2-) + ATP  (intracellular)
   Genes: YALI0F09339g

63. 2'-Deoxycytidine 5'-monophosphate phosphohydrolase, EC 3.1.3.-, 3.1.3.5
   H2O + dCMP(2-) <=> 2'-deoxycytidine + phosphate  (intracellular)
   Genes: YALI0A08217g or YALI0C19866g

64. dCDP nucleotidohydrolase, EC 3.6.1.12, 3.6.1.15, 3.6.1.19, 3.6.1.6, 3.6.1.9
   H2O + dCDP <=> H(+) + dCMP(2-) + phosphate  (intracellular)
   Genes: YALI0F09339g

65. CTP phosphohydrolase, EC 3.1.3.2, 3.1.3.8, 3.1.4.16, 3.1.4.37, 3.6.1.15, 3.6.1.28, 3.6.1.3, 3.6.1.5, 3.6.1.6, 3.6.1.9, 3.6.3.44, 3.6.4.1, 3.6.4.12, 3.6.4.13, 3.6.4.2, 3.6.4.8, 3.6.4.9
   H2O + CTP(3-) <=> H(+) + CDP + phosphate  (intracellular)
   Genes: YALI0C19712g

66. ATP:CDP phosphotransferase, EC 2.7.4.3, 2.7.4.6
   H(+) + CDP + ATP <=> CTP(3-) + ADP  (intracellular)
   Genes: YALI0F09229g

67. CDP phosphohydrolase, EC 3.1.3.2, 3.1.3.31, 3.1.4.16, 3.1.4.37, 3.6.1.15, 3.6.1.5, 3.6.1.6, 3.6.1.9, 3.6.4.9
   H2O + CDP <=> H(+) + CMP + phosphate  (intracellular)
   Genes: YALI0C19712g

68. ATP:CMP phosphotransferase, EC 2.7.4.14, 2.7.4.25, 2.7.4.3
   CDP + ADP <=> ATP + CMP  (intracellular)
   Genes: YALI0F09339g